Cardiolipin Biosynthesis CL(i-14:0/i-12:0/i-16:0/i-21:0) (SMP0061841, PW062793)

Organism: Homo sapiens
Category: Metabolite Pathway / Disease

Steps:
1. NADH + Dihydroxyacetone phosphate + Hydrogen Ion => NAD + Glycerol 3-phosphate; catalyst: Glycerol-3-phosphate dehydrogenase [NAD(+)], cytoplasmic (GPD1)
2. Isotetradecanoyl-CoA + Glycerol 3-phosphate => Coenzyme A + LPA(i-14:0/0:0); catalyst: Glycerol-3-phosphate acyltransferase 1, mitochondrial (GPAM)
3. LPA(i-14:0/0:0) + Isododecanoyl-CoA => Coenzyme A + PA(i-14:0/i-12:0); catalyst: 1-acyl-sn-glycerol-3-phosphate acyltransferase epsilon (AGPAT5)
4. PA(i-14:0/i-12:0) + Cytidine triphosphate => CDP-DG(i-14:0/i-12:0) + Pyrophosphate; catalyst: Phosphatidate cytidylyltransferase 2 (CDS2); EC 2.7.7.41
5. CDP-DG(i-14:0/i-12:0) + Glycerol 3-phosphate => Cytidine monophosphate + PGP(i-14:0/i-12:0); catalyst: CDP-diacylglycerol--glycerol-3-phosphate 3-phosphatidyltransferase, mitochondrial (PGS1); EC 2.7.8.5
6. Water + PGP(i-14:0/i-12:0) => PG(i-14:0/i-12:0) + Phosphate; catalyst: Phosphatidylglycerophosphatase and protein-tyrosine phosphatase 1 (PTPMT1)
7. PG(i-14:0/i-12:0) + CDP-DG(i-16:0/i-21:0) => Cytidine monophosphate + CL(i-14:0/i-12:0/i-16:0/i-21:0); catalyst: Cardiolipin synthase (CRLS1)

Linked pathways:
Glycolysis via Dihydroxyacetone phosphate

Proteins:
Phosphatidate cytidylyltransferase 2 (CDS2, O95674); Cardiolipin synthase (CRLS1, Q9UJA2); CDP-diacylglycerol--glycerol-3-phosphate 3-phosphatidyltransferase, mitochondrial (PGS1, Q32NB8); Glycerol-3-phosphate acyltransferase 1, mitochondrial (GPAM, Q9HCL2); Glycerol-3-phosphate dehydrogenase [NAD(+)], cytoplasmic (GPD1, P21695); Phosphatidylglycerophosphatase and protein-tyrosine phosphatase 1 (PTPMT1, Q8WUK0); 1-acyl-sn-glycerol-3-phosphate acyltransferase epsilon (AGPAT5, Q9NUQ2)

Metabolites:
CDP-DG(i-14:0/i-12:0); CDP-DG(i-16:0/i-21:0); CL(i-14:0/i-12:0/i-16:0/i-21:0); Coenzyme A; Cytidine monophosphate; Cytidine triphosphate; Dihydroxyacetone phosphate; Glycerol 3-phosphate; Hydrogen Ion; Isododecanoyl-CoA; Isotetradecanoyl-CoA; LPA(i-14:0/0:0); NAD; NADH; PA(i-14:0/i-12:0); PG(i-14:0/i-12:0); PGP(i-14:0/i-12:0); Phosphate; Pyrophosphate; Water

Description:
Cardiolipin (CL) is an important component of the inner mitochondrial membrane where it constitutes about 20% of the total lipid composition. It is essential for the optimal function of numerous enzymes that are involved in mitochondrial energy metabolism. (Wikipedia) Cardiolipin biosynthesis occurs mainly in the mitochondria, but there also exists an alternative synthesis route for CDP-diacylglycerol that takes place in the endoplasmic reticulum. This second route may supplement this pathway. All membrane-localized enzymes are coloured dark green in the image. First, dihydroxyacetone phosphate (or glycerone phosphate) from glycolysis is used by the cytosolic enzyme glycerol-3-phosphate dehydrogenase [NAD(+)] to synthesize sn-glycerol 3-phosphate. Second, the mitochondrial outer membrane enzyme glycerol-3-phosphate acyltransferase esterifies an acyl-group to the sn-1 position of sn-glycerol 3-phosphate to form 1-acyl-sn-glycerol 3-phosphate (lysophosphatidic acid or LPA). Third, the enzyme 1-acyl-sn-glycerol-3-phosphate acyltransferase converts LPA into phosphatidic acid (PA or 1,2-diacyl-sn-glycerol 3-phosphate) by esterifying an acyl-group to the sn-2 position of the glycerol backbone. PA is then transferred to the inner mitochondrial membrane to continue cardiolipin synthesis. Fourth, magnesium-dependent phosphatidate cytidylyltransferase catalyzes the conversion of PA into CDP-diacylglycerol. Fifth, CDP-diacylglycerol--glycerol-3-phosphate 3-phosphatidyltransferase synthesizes phosphatidylglycerophosphate (PGP). Sixth, phosphatidylglycerophosphatase and protein-tyrosine phosphatase dephosphorylates PGP to form phosphatidylglycerol (PG). Last, cardiolipin synthase catalyzes the synthesis of cardiolipin by transferring a phosphatidyl group from a second CDP-diacylglycerol to PG. It requires a divalent metal cation cofactor. Newly synthesized cardiolipins undergo remodeling, a process carried out by the enzyme tafazzin. A mutated tafazzin gene disrupts this post-synthetic remodeling and causes Barth syndrome (BTHS), an X-linked human disease (PMID: 16973164). BTHS patients seem to lack acyl specificity and consequently, many potential cardiolipin species can exist (PMID: 16226238).

References:
PMID 16678169, PMID 21173190, PMID 22409430, PMID 18238778, PMID 16460752, PMID 24549054, PMID 7772607, PMID 14702039, PMID 17974005